Transport [c, v] in Saccharomyces cerevisiae S288C
Subsystem of The Consensus Genome-Scale Metabolic Model of Yeast (hongzhonglu/digital_cell_course), a genome-scale metabolic model of Saccharomyces cerevisiae S288C. It holds 38 reactions and 13 genes.

reaction | equation | compartment | EC | gene rule | PMID
reduced glutathione via ABC system | ATP [cytoplasm] + glutathione [cytoplasm] + H2O [cytoplasm] → ADP [cytoplasm] + glutathione [vacuole] + H+ [cytoplasm] + phosphate [cytoplasm] | several | - | YCF1 | 9729482
glutathione transport | glutathione [cytoplasm] ⇌ glutathione [vacuole] | several | - | YCF1 or BPT1 | 10790694
glycogen vacuolar 'transport' via autophagy | glycogen [cytoplasm] → glycogen [vacuole] | several | - | - | 11486014
L-asparagine transport | H+ [vacuole] + L-asparagine [cytoplasm] → H+ [cytoplasm] + L-asparagine [vacuole] | several | - | AVT1 | 11274162
L-glutamine transport | H+ [vacuole] + L-glutamine [cytoplasm] → H+ [cytoplasm] + L-glutamine [vacuole] | several | - | AVT1 | 11274162
L-isoleucine transport | H+ [vacuole] + L-isoleucine [cytoplasm] → H+ [cytoplasm] + L-isoleucine [vacuole] | several | - | AVT1 | 11274162
L-leucine transport, vacuoluar | H+ [vacuole] + L-leucine [cytoplasm] → H+ [cytoplasm] + L-leucine [vacuole] | several | - | AVT1 | 11274162
L-tyrosine transport | H+ [vacuole] + L-tyrosine [cytoplasm] → H+ [cytoplasm] + L-tyrosine [vacuole] | several | - | VBA2 or AVT1 | 15572352
putrescine transport | H+ [vacuole] + putrescine [cytoplasm] ⇌ H+ [cytoplasm] + putrescine [vacuole] | several | - | TPO1 or TPO4 | 11171066
spermidine transport | H+ [vacuole] + spermidine [cytoplasm] ⇌ H+ [cytoplasm] + spermidine [vacuole] | several | - | TPO1 or TPO4 | 11171066
spermine transport | H+ [vacuole] + spermine [cytoplasm] ⇌ H+ [cytoplasm] + spermine [vacuole] | several | - | TPO2 or TPO1 or TPO4 or TPO3 | 11171066
H+ diffusion | H+ [cytoplasm] ⇌ H+ [vacuole] | several | - | - | -
trehalose vacuolar transport | trehalose [cytoplasm] ⇌ trehalose [vacuole] | several | - | - | -
water diffusion | H2O [cytoplasm] ⇌ H2O [vacuole] | several | - | - | -
Probable vacuolar amino acid transporter YPQ3 (PQ-loop repeat-containing protein 3) (Protein RTC2) (Restriction of telomere capping protein 2) | L-arginine [vacuole] ⇌ L-arginine [cytoplasm] | several | - | RTC2 or YPQ2 | -
L-alanyl-L-glutamate transport in via proton symport | H+ [cytoplasm] + Ala-Glu [cytoplasm] ⇌ H+ [vacuole] + Ala-Glu [vacuole] | several | - | - | -
Ala-Thr transport via proton symport | H+ [cytoplasm] + Ala-Thr [cytoplasm] ⇌ H+ [vacuole] + Ala-Thr [vacuole] | several | - | - | -
Gly-Met transport via proton symport | H+ [cytoplasm] + Gly-Met [cytoplasm] ⇌ H+ [vacuole] + Gly-Met [vacuole] | several | - | - | -
Gly-Gln transport via proton symport | H+ [cytoplasm] + Gly-Gln [cytoplasm] ⇌ H+ [vacuole] + Gly-Gln [vacuole] | several | - | - | -
Ala-Gln transport via proton symport | H+ [cytoplasm] + Ala-Gln [cytoplasm] ⇌ H+ [vacuole] + Ala-Gln [vacuole] | several | - | - | -
Ala-His transport via proton symport | H+ [cytoplasm] + Ala-His [cytoplasm] ⇌ H+ [vacuole] + Ala-His [vacuole] | several | - | - | -
ala-L-asp-L transport via proton symport | H+ [cytoplasm] + Ala-Asp [cytoplasm] ⇌ H+ [vacuole] + Ala-Asp [vacuole] | several | - | - | -
Gly-Glu transport via proton symport (cytosol to vacuole) | H+ [cytoplasm] + Gly-Glu [cytoplasm] ⇌ H+ [vacuole] + Gly-Glu [vacuole] | several | - | - | -
L-methionine transport, vacuoluar | L-methionine [cytoplasm] ⇌ L-methionine [vacuole] | several | - | - | -
L-threonine transport, vacuoluar | L-threonine [cytoplasm] ⇌ L-threonine [vacuole] | several | - | - | -
Met-Ala transport via proton symport (cytosol to vacuole) | H+ [cytoplasm] + Met-Ala [cytoplasm] ⇌ H+ [vacuole] + Met-Ala [vacuole] | several | - | - | -
Ala-Leu transport via proton symport (cytosol to vacuole) | H+ [cytoplasm] + Ala-Leu [cytoplasm] ⇌ H+ [vacuole] + Ala-Leu [vacuole] | several | - | - | -
L-alanylglycine transport via proton antiport | H+ [cytoplasm] + Ala-Gly [cytoplasm] ⇌ H+ [vacuole] + Ala-Gly [vacuole] | several | - | - | -
Gly-Asn transport via proton symport | H+ [cytoplasm] + Gly-Asn [cytoplasm] ⇌ H+ [vacuole] + Gly-Asn [vacuole] | several | - | - | -
L-alanine transport in via proton symport | H+ [cytoplasm] + L-alanine [cytoplasm] ⇌ H+ [vacuole] + L-alanine [vacuole] | several | - | - | -
Glycine transport (vacuole) | H+ [cytoplasm] + L-glycine [cytoplasm] ⇌ H+ [vacuole] + L-glycine [vacuole] | several | - | - | -
ATP transport | ATP [cytoplasm] + ADP [vacuole] ⇌ ADP [cytoplasm] + ATP [vacuole] | several | 2.7.4.6 | - | -
D-mannose 6-phosphate transport | D-mannose 6-phosphate [cytoplasm] ⇌ D-mannose 6-phosphate [vacuole] | several | - | - | -
polyphosphate transport, v-c | H+ [vacuole] + polyphosphate [vacuole] ⇌ H+ [cytoplasm] + polyphosphate [cytoplasm] | several | - | - | -
L-histidine transport, vacuolar | H+ [vacuole] + L-histidine [cytoplasm] → H+ [cytoplasm] + L-histidine [vacuole] | several | - | YPQ1 or VBA2 or VBA3 or VBA1 | 15572352
Probable vacuolar amino acid transporter YPQ3 (PQ-loop repeat-containing protein 3) (Protein RTC2) (Restriction of telomere capping protein 2) | L-histidine [vacuole] ⇌ L-histidine [cytoplasm] | several | - | RTC2 or YPQ2 | -
L-lysine transport | H+ [vacuole] + L-lysine [cytoplasm] → H+ [cytoplasm] + L-lysine [vacuole] | several | - | YPQ1 or VBA2 or VBA3 or VBA1 | 15572352
Probable vacuolar amino acid transporter YPQ3 (PQ-loop repeat-containing protein 3) (Protein RTC2) (Restriction of telomere capping protein 2) | L-lysine [vacuole] ⇌ L-lysine [cytoplasm] | several | - | RTC2 or YPQ2 | -